GCA_000018045.1 (dienerlab/2026_strain_course): 4-hydroxyacetophenone degradation
Organism: an organism or community that the file does not name
4 reactions and 8 genes.

1. 4-Hydroxymuconic-semialdehyde:NAD+ oxidoreductase, EC 1.2.1.61
   H2O + NAD + 4-Hydroxymuconic semialdehyde => 2 H+ + NADH + Maleylacetate  (cytosol)
   Genes: CP000822_1_1206 or CP000822_1_1231 or CP000822_1_1289 or CP000822_1_2136 or CP000822_1_3325 or CP000822_1_3338 or CP000822_1_3857 or CP000822_1_4186
   KEGG R05236; MetaNetX MNXR109412

2. 3-oxoadipate:NAD+ oxidoreductase, EC 1.3.1.32
   H+ + NADH + Maleylacetate => NAD + 3-Oxoadipate  (cytosol)
   Genes: CP000822_1_1206 or CP000822_1_1231 or CP000822_1_1289 or CP000822_1_2136 or CP000822_1_3325 or CP000822_1_3338 or CP000822_1_3857 or CP000822_1_4186
   KEGG R02988; MetaNetX MNXR107871

3. 3-oxoadipate:NADP+ oxidoreductase, EC 1.3.1.32
   H+ + NADPH + Maleylacetate => NADP + 3-Oxoadipate  (cytosol)
   Genes: CP000822_1_1206 or CP000822_1_1231 or CP000822_1_1289 or CP000822_1_2136 or CP000822_1_3325 or CP000822_1_3338 or CP000822_1_3857 or CP000822_1_4186
   KEGG R02989; MetaNetX MNXR107872

4. maleylacetate reductase, EC 1.3.1.32
   H+ + NADH + 5-Methylmaleylacetate => NAD + 2-Methyl-3-oxoadipate  (cytosol)
   Genes: CP000822_1_1206 or CP000822_1_1231 or CP000822_1_1289 or CP000822_1_2136 or CP000822_1_3325 or CP000822_1_3338 or CP000822_1_3857 or CP000822_1_4186

Genes: CP000822_1_1206, CP000822_1_1231, CP000822_1_1289, CP000822_1_2136, CP000822_1_3325, CP000822_1_3338, CP000822_1_3857, CP000822_1_4186